One subsystem of BIFADO (manuelgloeckler/ncmw), a genome-scale metabolic model of an organism or community that the file does not name: 12 reactions and 13 genes.

reaction | equation | compartment | EC | gene rule | PMID
homoserine O-succinyltransferase | Succinyl-CoA_C25H40N7O19P3S + L-Homoserine_C4H9NO3 → Coenzyme A_C21H36N7O16P3S + O-Succinyl-L-homoserine_C8H13NO6 | cytosol | 2.3.1.46 | BIFADO_01609 | -
O-succinylhomoserine lyase (L-cysteine) | O-Succinyl-L-homoserine_C8H13NO6 + L-Cysteine_C3H7NO2S → H+ + Succinate_C4H6O4 + L-Cystathionine_C7H14N2O4S | cytosol | 2.5.1.48 | BIFADO_00780 | -
cystathionine b-lyase | H2O_H2O + L-Cystathionine_C7H14N2O4S → Ammonium_H3N + Pyruvate_C3H4O3 + L-Homocysteine_C4H9NO2S | cytosol | 4.4.1.8 | BIFADO_00814 and BIFADO_00999 and BIFADO_02307 | - Closed in the default model.
O-succinylhomoserine (thiol)-lyase | O-Succinyl-L-homoserine_C8H13NO6 ⇌ H+ + Ammonium_H3N + Succinate_C4H6O4 + 2-Oxobutanoate_C4H6O3 | cytosol | 2.5.1.48 | BIFADO_00780 | -
5-methyltetrahydropteroyltriglutamate-homocysteine methyltransferase | L-Homocysteine_C4H9NO2S + 5-Methyltetrahydropteroyltri-L-glutamate_C30H39N9O12 → L-Methionine_C5H11NO2S + Tetrahydropteroyltri-L-glutamate_C29H37N9O12 | cytosol | 2.1.1.14 | BIFADO_01250 | -
methionine adenosyltransferase | ATP_C10H16N5O13P3 + H2O_H2O + L-Methionine_C5H11NO2S → Phosphate_H3O4P + Diphosphate_H4O7P2 + S-Adenosyl-L-methionine_C15H22N6O5S | cytosol | 2.5.1.6 | BIFADO_00854 | -
cystathionine beta-synthase | L-Serine_C3H7NO3 + L-Homocysteine_C4H9NO2S ⇌ H2O_H2O + L-Cystathionine_C7H14N2O4S | cytosol | 4.2.1.22 | BIFADO_00778 | -
S-adenosylhomocysteine nucleosidase | H2O_H2O + S-Adenosyl-L-homocysteine_C14H20N6O5S → Adenine_C5H5N5 + S-Ribosyl-L-homocysteine_C9H17NO6S | cytosol | 3.2.2.9 | BIFADO_00513 | -
S-ribosylhomocysteine cleavage enzyme | S-Ribosyl-L-homocysteine_C9H17NO6S → L-Homocysteine_C4H9NO2S + 4,5-dihydroxy-2,3-pentanedione_C5H8O4 | cytosol | 4.4.1.21 | BIFADO_00782 | -
Branched-chain-amino-acid aminotransferase, cytosolic | L-Glutamate_C5H9NO4 + 2-oxo-4-methylthiobutanoate_C5H8O3S → L-Methionine_C5H11NO2S + 2-Oxoglutarate_C5H6O5 | cytosol | - | BIFADO_00813 | -
cystathionine gamma-synthase | L-Cysteine_C3H7NO2S + O-Acetyl-L-homoserine_C6H11NO4 → H+ + Acetate_C2H4O2 + L-Cystathionine_C7H14N2O4S | cytosol | 2.5.1.48 | BIFADO_00780 | -
O-acetylhomoserine sulfhydrylase | O-Acetyl-L-homoserine_C6H11NO4 + Methanethiol_CH4S → Acetate_C2H4O2 + L-Methionine_C5H11NO2S | cytosol | 2.5.1.49 | BIFADO_00682 and BIFADO_00920 | -

Subsystem: Cysteine and Methionine